Pathway: Nucleotide metabolism - Brochothrix thermosphacta
KEGG pathway bths01232
Organism: Brochothrix thermosphacta (Prokaryotes > Bacteria > Bacilli > Brochothrix)
The steps and any description are KEGG's general ones. This genome's genes are matched to them by orthology.
Class: Pathway map

Deoxyribonucleotide biosynthesis, ADP/GDP/CDP/UDP => dATP/dGTP/dCTP/dUTP (module M00053, complete in this genome)
Step 1: ADP => dADP. dADP + Thioredoxin disulfide + H2O <=> Thioredoxin + ADP (R02017, EC 1.17.4.1). Catalysed by ribonucleoside-diphosphate reductase alpha chain: CNY62_10775; ribonucleoside-diphosphate reductase beta chain: CNY62_10780.
Step 2: dADP <=> dATP. ATP + dADP <=> ADP + dATP (R01137, EC 2.7.4.6). Catalysed by nucleoside-diphosphate kinase: CNY62_09840.
Step 3: New starting compound: GDP => dGDP. dGDP + Thioredoxin disulfide + H2O <=> GDP + Thioredoxin (R02019, EC 1.17.4.1). Catalysed by ribonucleoside-diphosphate reductase alpha chain: CNY62_10775; ribonucleoside-diphosphate reductase beta chain: CNY62_10780.
Step 4: dGDP <=> dGTP. ATP + dGDP <=> ADP + dGTP (R01857, EC 2.7.4.6). Catalysed by nucleoside-diphosphate kinase: CNY62_09840.
Step 5: New starting compound: CDP => dCDP. dCDP + Thioredoxin disulfide + H2O <=> Thioredoxin + CDP (R02024, EC 1.17.4.1). Catalysed by ribonucleoside-diphosphate reductase alpha chain: CNY62_10775; ribonucleoside-diphosphate reductase beta chain: CNY62_10780.
Step 6: dCDP <=> dCTP. ATP + dCDP <=> ADP + dCTP (R02326, EC 2.7.4.6). Catalysed by nucleoside-diphosphate kinase: CNY62_09840.
Step 7: New starting compound: UDP <=> dUDP. dUDP + Thioredoxin disulfide + H2O <=> Thioredoxin + UDP (R02018, EC 1.17.4.1). Catalysed by ribonucleoside-diphosphate reductase alpha chain: CNY62_10775; ribonucleoside-diphosphate reductase beta chain: CNY62_10780.
Step 8: dUDP <=> dUTP. ATP + dUDP <=> ADP + dUTP (R02331, EC 2.7.4.6). Catalysed by nucleoside-diphosphate kinase: CNY62_09840.

Pyrimidine deoxyribonucleotide biosynthesis, UDP => dTTP (module M00938, complete in this genome)
Step 1: UDP <=> dUDP. Reaction R02018 (CNY62_10775, CNY62_10780), as in step 7 of module M00053.
Step 2: dUDP <=> dUTP. Reaction R02331 (CNY62_09840), as in step 8 of module M00053.
Step 3: dUTP => dUMP. dUTP + H2O <=> dUMP + Diphosphate (R02100, EC 3.6.1.23). Catalysed by dUTP diphosphatase: CNY62_02840.
Step 4: dUMP => dTMP. dUMP + 5,10-Methylenetetrahydrofolate <=> Dihydrofolate + dTMP (R02101, EC 2.1.1.45). Catalysed by thymidylate synthase: CNY62_10885.
Step 5: dTMP => dTDP. ATP + dTMP <=> ADP + dTDP (R02094, EC 2.7.4.9). Catalysed by dTMP kinase: CNY62_06070.
Step 6: dTDP <=> dTTP. ATP + dTDP <=> ADP + dTTP (R02093, EC 2.7.4.6). Catalysed by nucleoside-diphosphate kinase: CNY62_09840.

Guanine ribonucleotide biosynthesis, IMP => GDP,GTP (module M00050, complete in this genome)
Step 1: IMP => Xanthosine 5'-phosphate. IMP + NAD+ + H2O <=> Xanthosine 5'-phosphate + NADH + H+ (R01130, EC 1.1.1.205). Catalysed by IMP dehydrogenase: CNY62_05975.
Step 2: Xanthosine 5'-phosphate => GMP. ATP + Xanthosine 5'-phosphate + Ammonia <=> AMP + Diphosphate + GMP (R01230, EC 6.3.5.2). Catalysed by GMP synthase (glutamine-hydrolysing): CNY62_00995. Alternatively: ATP + Xanthosine 5'-phosphate + L-Glutamine + H2O <=> AMP + Diphosphate + GMP + L-Glutamate (R01231, EC 6.3.5.2). Catalysed by GMP synthase (glutamine-hydrolysing): CNY62_00995.
Step 3: GMP <=> GDP. ATP + GMP <=> ADP + GDP (R00332, EC 2.7.4.8). Catalysed by guanylate kinase: CNY62_11755.
Step 4: GDP <=> GTP. ATP + GDP <=> ADP + GTP (R00330, EC 2.7.4.6). Catalysed by nucleoside-diphosphate kinase: CNY62_09840.

Pyrimidine ribonucleotide biosynthesis, UMP => UDP/UTP,CDP/CTP (module M00052, complete in this genome)
Step 1: UMP <=> UDP. ATP + UMP <=> ADP + UDP (R00158, EC 2.7.4.22). Catalysed by uridylate kinase: CNY62_12645.
Step 2: UDP <=> UTP. ATP + UDP <=> ADP + UTP (R00156, EC 2.7.4.6). Catalysed by nucleoside-diphosphate kinase: CNY62_09840.
Step 3: UTP => CTP. ATP + UTP + Ammonia <=> ADP + Orthophosphate + CTP (R00571, EC 6.3.4.2). Catalysed by CTP synthase: CNY62_06825. Alternatively: ATP + UTP + L-Glutamine + H2O <=> ADP + Orthophosphate + CTP + L-Glutamate (R00573, EC 6.3.4.2). Catalysed by CTP synthase: CNY62_06825.
Step 4: CTP <=> CDP. ATP + CDP <=> ADP + CTP (R00570, EC 2.7.4.6). Catalysed by nucleoside-diphosphate kinase: CNY62_09840.

Adenine ribonucleotide biosynthesis, IMP => ADP,ATP (module M00049, complete in this genome)
Step 1: IMP => N6-(1,2-Dicarboxyethyl)-AMP. GTP + IMP + L-Aspartate <=> GDP + Orthophosphate + N6-(1,2-Dicarboxyethyl)-AMP (R01135, EC 6.3.4.4). Catalysed by adenylosuccinate synthase: CNY62_05740.
Step 2: N6-(1,2-Dicarboxyethyl)-AMP => AMP. N6-(1,2-Dicarboxyethyl)-AMP <=> Fumarate + AMP (R01083, EC 4.3.2.2). Catalysed by adenylosuccinate lyase: CNY62_09015.
Step 3: AMP <=> ADP. ATP + AMP <=> 2 ADP (R00127, EC 2.7.4.3). Catalysed by adenylate kinase: CNY62_06575.
Step 4: ADP <=> ATP. ATP + NDP <=> ADP + Nucleoside triphosphate (R00331, EC 2.7.4.6). Catalysed by nucleoside-diphosphate kinase: CNY62_09840.

Further reactions
  Inosine <=> Hypoxanthine. Inosine + Orthophosphate <=> Hypoxanthine + alpha-D-Ribose 1-phosphate (R01863, EC 2.4.2.1). Catalysed by purine-nucleoside phosphorylase: CNY62_04640, CNY62_09720; purine-nucleoside phosphorylase: deoD (CNY62_10945).
  Guanosine <=> Guanine. Guanosine + Orthophosphate <=> Guanine + alpha-D-Ribose 1-phosphate (R02147, EC 2.4.2.1). Catalysed by purine-nucleoside phosphorylase: CNY62_04640, CNY62_09720; purine-nucleoside phosphorylase: deoD.
  Adenine <=> AMP. AMP + Diphosphate <=> Adenine + 5-Phospho-alpha-D-ribose 1-diphosphate (R00190, EC 2.4.2.7). Catalysed by adenine phosphoribosyltransferase: CNY62_02015.
  Adenine => Hypoxanthine. Adenine + H2O <=> Hypoxanthine + Ammonia (R01244, EC 3.5.4.2). Catalysed by adenine deaminase: ade (CNY62_03990).
  Hypoxanthine => IMP. IMP + Diphosphate <=> Hypoxanthine + 5-Phospho-alpha-D-ribose 1-diphosphate (R01132, EC 2.4.2.8). Catalysed by hypoxanthine phosphoribosyltransferase: hpt (CNY62_06220).
  GMP => IMP. IMP + Ammonia + NADP+ <=> GMP + NADPH + H+ (R01134, EC 1.7.1.7). Catalysed by GMP reductase: guaC (CNY62_06010).
  Deoxyguanosine <=> Guanine. Deoxyguanosine + Orthophosphate <=> Guanine + 2-Deoxy-D-ribose 1-phosphate (R01969, EC 2.4.2.1). Catalysed by purine-nucleoside phosphorylase: CNY62_04640, CNY62_09720; purine-nucleoside phosphorylase: deoD.
  Guanine => GMP. GMP + Diphosphate <=> Guanine + 5-Phospho-alpha-D-ribose 1-diphosphate (R01229, EC 2.4.2.22, 2.4.2.8). Catalysed by hypoxanthine phosphoribosyltransferase: hpt; xanthine phosphoribosyltransferase: CNY62_10830.
  dGMP <=> dGDP. ATP + dGMP <=> ADP + dGDP (R02090, EC 2.7.4.8). Catalysed by guanylate kinase: CNY62_11755.
  Uracil => UMP. UMP + Diphosphate <=> Uracil + 5-Phospho-alpha-D-ribose 1-diphosphate (R00966, EC 2.4.2.9). Catalysed by uracil phosphoribosyltransferase: CNY62_06870; pyrimidine operon attenuation protein / uracil phosphoribosyltransferase: CNY62_11630.
  Uridine => UMP. ATP + Uridine <=> ADP + UMP (R00964, EC 2.7.1.48). Catalysed by uridine kinase: CNY62_10030.
  Uridine => UMP. GTP + Uridine <=> GDP + UMP (R00968, EC 2.7.1.48). Catalysed by uridine kinase: CNY62_10030.
  Uridine <=> Uracil. Uridine + Orthophosphate <=> Uracil + alpha-D-Ribose 1-phosphate (R01876, EC 2.4.2.2). Catalysed by pyrimidine-nucleoside phosphorylase: deoA (CNY62_10640).
  Cytidine => CMP. ATP + Cytidine <=> ADP + CMP (R00513, EC 2.7.1.48). Catalysed by uridine kinase: CNY62_10030.
  CMP <=> CDP. ATP + CMP <=> ADP + CDP (R00512, EC 2.7.4.25). Catalysed by CMP/dCMP kinase: CNY62_09795.
  Cytidine => CMP. GTP + Cytidine <=> GDP + CMP (R00517, EC 2.7.1.48). Catalysed by uridine kinase: CNY62_10030.
  Cytidine => Uridine. Cytidine + H2O <=> Uridine + Ammonia (R01878, EC 3.5.4.5). Catalysed by cytidine deaminase: CNY62_09685.
  Cytidine <=> Cytosine. Cytidine + Orthophosphate <=> Cytosine + alpha-D-Ribose 1-phosphate (R02296, EC 2.4.2.2). Catalysed by pyrimidine-nucleoside phosphorylase: deoA.
  dCMP => dUMP. dCMP + H2O <=> dUMP + Ammonia (R01663, EC 3.5.4.12). Catalysed by dCMP deaminase: CNY62_10105.
  dUMP => dUDP. ATP + dUMP <=> ADP + dUDP (R02098, EC 2.7.4.9). Catalysed by dTMP kinase: CNY62_06070.
  Deoxyuridine => dUMP. ATP + Deoxyuridine <=> ADP + dUMP (R02099, EC 2.7.1.21). Catalysed by thymidine kinase: CNY62_06845.
  dCMP <=> dCDP. ATP + dCMP <=> ADP + dCDP (R01665, EC 2.7.4.25). Catalysed by CMP/dCMP kinase: CNY62_09795.
  Deoxycytidine => Deoxyuridine. Deoxycytidine + H2O <=> Deoxyuridine + Ammonia (R02485, EC 3.5.4.5). Catalysed by cytidine deaminase: CNY62_09685.
  Thymidine => dTMP. ATP + Thymidine <=> ADP + dTMP (R01567, EC 2.7.1.21). Catalysed by thymidine kinase: CNY62_06845.
  Thymidine <=> Thymine. Thymidine + Orthophosphate <=> Thymine + 2-Deoxy-D-ribose 1-phosphate (R01570, EC 2.4.2.2). Catalysed by pyrimidine-nucleoside phosphorylase: deoA.
  Adenosine <=> Adenine. Adenosine + Orthophosphate <=> Adenine + alpha-D-Ribose 1-phosphate (R01561, EC 2.4.2.1). Catalysed by purine-nucleoside phosphorylase: CNY62_04640, CNY62_09720; purine-nucleoside phosphorylase: deoD.
  Xanthine => Xanthosine 5'-phosphate. Xanthosine 5'-phosphate + Diphosphate <=> Xanthine + 5-Phospho-alpha-D-ribose 1-diphosphate (R02142, EC 2.4.2.22, 2.4.2.8). Catalysed by hypoxanthine phosphoribosyltransferase: hpt; xanthine phosphoribosyltransferase: CNY62_10830.
  Xanthosine <=> Xanthine. Xanthosine + Orthophosphate <=> Xanthine + alpha-D-Ribose 1-phosphate (R02297, EC 2.4.2.1). Catalysed by purine-nucleoside phosphorylase: CNY62_04640, CNY62_09720; purine-nucleoside phosphorylase: deoD.
  ATP => dATP. ATP + Formate <=> dATP + CO2 + H2O (R11634, EC 1.1.98.6). Catalysed by ribonucleoside-triphosphate reductase (formate): CNY62_03235.
  GTP => dGTP. GTP + Formate <=> dGTP + CO2 + H2O (R11633, EC 1.1.98.6). Catalysed by ribonucleoside-triphosphate reductase (formate): CNY62_03235.
  UTP => dUTP. UTP + Formate <=> dUTP + CO2 + H2O (R11635, EC 1.1.98.6). Catalysed by ribonucleoside-triphosphate reductase (formate): CNY62_03235.
  CTP => dCTP. CTP + Formate <=> dCTP + CO2 + H2O (R11636, EC 1.1.98.6). Catalysed by ribonucleoside-triphosphate reductase (formate): CNY62_03235.
  XTP => Xanthosine 5'-phosphate. XTP + H2O <=> Xanthosine 5'-phosphate + Diphosphate (R02720, EC 3.6.1.66). Catalysed by XTP/dITP diphosphohydrolase: CNY62_01570.
  dIDP <=> dITP. ATP + dIDP <=> ADP + dITP (R03530, EC 2.7.4.6). Catalysed by nucleoside-diphosphate kinase: CNY62_09840.
  dITP => 2'-Deoxyinosine 5'-phosphate. dITP + H2O <=> 2'-Deoxyinosine 5'-phosphate + Diphosphate (R03531, EC 3.6.1.66). Catalysed by XTP/dITP diphosphohydrolase: CNY62_01570.
  Deoxyinosine <=> Hypoxanthine. Deoxyinosine + Orthophosphate <=> Hypoxanthine + 2-Deoxy-D-ribose 1-phosphate (R02748, EC 2.4.2.1). Catalysed by purine-nucleoside phosphorylase: CNY62_04640, CNY62_09720; purine-nucleoside phosphorylase: deoD.
  IDP <=> ITP. ATP + IDP <=> ADP + ITP (R00722, EC 2.7.4.6). Catalysed by nucleoside-diphosphate kinase: CNY62_09840.
  dAMP <=> dADP. ATP + dAMP <=> ADP + dADP (R01547, EC 2.7.4.3). Catalysed by adenylate kinase: CNY62_06575.
  Deoxyadenosine <=> Adenine. Deoxyadenosine + Orthophosphate <=> Adenine + 2-Deoxy-D-ribose 1-phosphate (R02557, EC 2.4.2.1). Catalysed by purine-nucleoside phosphorylase: CNY62_04640, CNY62_09720; purine-nucleoside phosphorylase: deoD.

Modules complete in this genome
  Adenine ribonucleotide biosynthesis, IMP => ADP,ATP (M00049)
  Guanine ribonucleotide biosynthesis, IMP => GDP,GTP (M00050)
  Pyrimidine ribonucleotide biosynthesis, UMP => UDP/UTP,CDP/CTP (M00052)
  Deoxyribonucleotide biosynthesis, ADP/GDP/CDP/UDP => dATP/dGTP/dCTP/dUTP (M00053)
  Pyrimidine deoxyribonucleotide biosynthesis, UDP => dTTP (M00938)
